One subsystem of The Consensus Genome-Scale Metabolic Model of Yeast (hongzhonglu/digital_cell_course), a genome-scale metabolic model of Saccharomyces cerevisiae S288C: 121 reactions and 15 genes (part 2 of 2).

65. PI 4-P phosphatase (1-18:1, 2-16:1), cell envelope, EC 3.1.3.-, 3.1.3.36
   1-phosphatidyl-1D-myo-inositol 4-phosphate (1-18:1, 2-16:1) + H2O => 2 H+ + 1-phosphatidyl-1D-myo-inositol (1-18:1, 2-16:1) + phosphate  (cell envelope)
   Genes: INP52 [YNL106C] or INP53 [YOR109W]
   Evidence: PMID 22345606
   Note: model.S(600,1821) curated (PR #222)

66. PI 3,5-P2 phosphatase (1-16:0, 2-18:1), cell envelope, EC 3.1.3.-, 3.1.3.36
   H2O + 1-phosphatidyl-1D-myo-inositol 3,5-bisphosphate (1-16:0, 2-18:1) => 2 H+ + phosphate + 1-phosphatidyl-1D-myo-inositol 3-phosphate (1-16:0, 2-18:1)  (cell envelope)
   Genes: INP52 [YNL106C] or INP53 [YOR109W]
   Evidence: PMID 22345606
   Note: model.S(600,1854) curated (PR #222)

67. PI 3-P phosphatase (1-16:0, 2-18:1), cell envelope, EC 3.1.3.-, 3.1.3.36
   H2O + 1-phosphatidyl-1D-myo-inositol 3-phosphate (1-16:0, 2-18:1) => 2 H+ + 1-phosphatidyl-1D-myo-inositol (1-16:0, 2-18:1) + phosphate  (cell envelope)
   Genes: INP52 [YNL106C] or INP53 [YOR109W]
   Evidence: PMID 22345606
   Note: model.S(600,1790) curated (PR #222)

68. phosphatidylinositol 4-kinase (1-16:0, 2-18:1), cell envelope, EC 2.7.1.67
   H+ + ATP + 1-phosphatidyl-1D-myo-inositol (1-16:0, 2-18:1) => ADP + 1-phosphatidyl-1D-myo-inositol 4-phosphate (1-16:0, 2-18:1)  (cell envelope)
   Genes: LSB6 [YJL100W] or STT4 [YLR305C]
   Evidence: PMID 22345606
   Note: model.S(600,1508) curated (PR #222)

69. PI 4-P 5-kinase (1-16:0, 2-18:1), cell envelope, EC 2.7.1.68
   H+ + ATP + 1-phosphatidyl-1D-myo-inositol 4-phosphate (1-16:0, 2-18:1) => ADP + 1-phosphatidyl-1D-myo-inositol 4,5-bisphosphate (1-16:0, 2-18:1)  (cell envelope)
   Genes: MSS4 [YDR208W]
   Evidence: PMID 22345606
   Note: model.S(600,1556) curated (PR #222)

70. PI 4,5-P2 phosphatase (1-16:0, 2-18:1), cell envelope, EC 3.1.3.-, 3.1.3.36
   1-phosphatidyl-1D-myo-inositol 4,5-bisphosphate (1-16:0, 2-18:1) + H2O => 2 H+ + 1-phosphatidyl-1D-myo-inositol 4-phosphate (1-16:0, 2-18:1) + phosphate  (cell envelope)
   Genes: INP51 [YIL002C] or INP52 [YNL106C] or INP53 [YOR109W]
   Evidence: PMID 22345606
   Note: model.S(600,1870) curated (PR #222)

71. PI 4-P phosphatase (1-16:0, 2-18:1), cell envelope, EC 3.1.3.-, 3.1.3.36
   1-phosphatidyl-1D-myo-inositol 4-phosphate (1-16:0, 2-18:1) + H2O => 2 H+ + 1-phosphatidyl-1D-myo-inositol (1-16:0, 2-18:1) + phosphate  (cell envelope)
   Genes: INP52 [YNL106C] or INP53 [YOR109W]
   Evidence: PMID 22345606
   Note: model.S(600,1822) curated (PR #222)

72. PI 3,5-P2 phosphatase (1-16:1, 2-18:1), cell envelope, EC 3.1.3.-, 3.1.3.36
   H2O + 1-phosphatidyl-1D-myo-inositol 3,5-bisphosphate (1-16:1, 2-18:1) => 2 H+ + phosphate + 1-phosphatidyl-1D-myo-inositol 3-phosphate (1-16:1, 2-18:1)  (cell envelope)
   Genes: INP52 [YNL106C] or INP53 [YOR109W]
   Evidence: PMID 22345606
   Note: model.S(600,1855) curated (PR #222)

73. PI 3-P phosphatase (1-16:1, 2-18:1), cell envelope, EC 3.1.3.-, 3.1.3.36
   H2O + 1-phosphatidyl-1D-myo-inositol 3-phosphate (1-16:1, 2-18:1) => 2 H+ + 1-phosphatidyl-1D-myo-inositol (1-16:1, 2-18:1) + phosphate  (cell envelope)
   Genes: INP52 [YNL106C] or INP53 [YOR109W]
   Evidence: PMID 22345606
   Note: model.S(600,1791) curated (PR #222)

74. phosphatidylinositol 4-kinase (1-16:1, 2-18:1), cell envelope, EC 2.7.1.67
   H+ + ATP + 1-phosphatidyl-1D-myo-inositol (1-16:1, 2-18:1) => ADP + 1-phosphatidyl-1D-myo-inositol 4-phosphate (1-16:1, 2-18:1)  (cell envelope)
   Genes: LSB6 [YJL100W] or STT4 [YLR305C]
   Evidence: PMID 22345606
   Note: model.S(600,1509) curated (PR #222)

75. PI 4-P 5-kinase (1-16:1, 2-18:1), cell envelope, EC 2.7.1.68
   H+ + ATP + 1-phosphatidyl-1D-myo-inositol 4-phosphate (1-16:1, 2-18:1) => ADP + 1-phosphatidyl-1D-myo-inositol 4,5-bisphosphate (1-16:1, 2-18:1)  (cell envelope)
   Genes: MSS4 [YDR208W]
   Evidence: PMID 22345606
   Note: model.S(600,1557) curated (PR #222)

76. PI 4,5-P2 phosphatase (1-16:1, 2-18:1), cell envelope, EC 3.1.3.-, 3.1.3.36
   1-phosphatidyl-1D-myo-inositol 4,5-bisphosphate (1-16:1, 2-18:1) + H2O => 2 H+ + 1-phosphatidyl-1D-myo-inositol 4-phosphate (1-16:1, 2-18:1) + phosphate  (cell envelope)
   Genes: INP51 [YIL002C] or INP52 [YNL106C] or INP53 [YOR109W]
   Evidence: PMID 22345606
   Note: model.S(600,1871) curated (PR #222)

77. PI 4-P phosphatase (1-16:1, 2-18:1), cell envelope, EC 3.1.3.-, 3.1.3.36
   1-phosphatidyl-1D-myo-inositol 4-phosphate (1-16:1, 2-18:1) + H2O => 2 H+ + 1-phosphatidyl-1D-myo-inositol (1-16:1, 2-18:1) + phosphate  (cell envelope)
   Genes: INP52 [YNL106C] or INP53 [YOR109W]
   Evidence: PMID 22345606
   Note: model.S(600,1823) curated (PR #222)

78. PI 3,5-P2 phosphatase (1-18:0, 2-18:1), cell envelope, EC 3.1.3.-, 3.1.3.36
   H2O + 1-phosphatidyl-1D-myo-inositol 3,5-bisphosphate (1-18:0, 2-18:1) => 2 H+ + phosphate + 1-phosphatidyl-1D-myo-inositol 3-phosphate (1-18:0, 2-18:1)  (cell envelope)
   Genes: INP52 [YNL106C] or INP53 [YOR109W]
   Evidence: PMID 22345606
   Note: model.S(600,1856) curated (PR #222)

79. PI 3-P phosphatase (1-18:0, 2-18:1), cell envelope, EC 3.1.3.-, 3.1.3.36
   H2O + 1-phosphatidyl-1D-myo-inositol 3-phosphate (1-18:0, 2-18:1) => 2 H+ + 1-phosphatidyl-1D-myo-inositol (1-18:0, 2-18:1) + phosphate  (cell envelope)
   Genes: INP52 [YNL106C] or INP53 [YOR109W]
   Evidence: PMID 22345606
   Note: model.S(600,1792) curated (PR #222)

80. phosphatidylinositol 4-kinase (1-18:0, 2-18:1), cell envelope, EC 2.7.1.67
   H+ + ATP + 1-phosphatidyl-1D-myo-inositol (1-18:0, 2-18:1) => ADP + 1-phosphatidyl-1D-myo-inositol 4-phosphate (1-18:0, 2-18:1)  (cell envelope)
   Genes: LSB6 [YJL100W] or STT4 [YLR305C]
   Evidence: PMID 22345606
   Note: model.S(600,1510) curated (PR #222)

81. PI 4-P 5-kinase (1-18:0, 2-18:1), cell envelope, EC 2.7.1.68
   H+ + ATP + 1-phosphatidyl-1D-myo-inositol 4-phosphate (1-18:0, 2-18:1) => ADP + 1-phosphatidyl-1D-myo-inositol 4,5-bisphosphate (1-18:0, 2-18:1)  (cell envelope)
   Genes: MSS4 [YDR208W]
   Evidence: PMID 22345606
   Note: model.S(600,1558) curated (PR #222)

82. PI 4,5-P2 phosphatase (1-18:0, 2-18:1), cell envelope, EC 3.1.3.-, 3.1.3.36
   1-phosphatidyl-1D-myo-inositol 4,5-bisphosphate (1-18:0, 2-18:1) + H2O => 2 H+ + 1-phosphatidyl-1D-myo-inositol 4-phosphate (1-18:0, 2-18:1) + phosphate  (cell envelope)
   Genes: INP51 [YIL002C] or INP52 [YNL106C] or INP53 [YOR109W]
   Evidence: PMID 22345606
   Note: model.S(600,1872) curated (PR #222)

83. PI 4-P phosphatase (1-18:0, 2-18:1), cell envelope, EC 3.1.3.-, 3.1.3.36
   1-phosphatidyl-1D-myo-inositol 4-phosphate (1-18:0, 2-18:1) + H2O => 2 H+ + 1-phosphatidyl-1D-myo-inositol (1-18:0, 2-18:1) + phosphate  (cell envelope)
   Genes: INP52 [YNL106C] or INP53 [YOR109W]
   Evidence: PMID 22345606
   Note: model.S(600,1824) curated (PR #222)

84. PI 3,5-P2 phosphatase (1-18:1, 2-18:1), cell envelope, EC 3.1.3.-, 3.1.3.36
   H2O + 1-phosphatidyl-1D-myo-inositol 3,5-bisphosphate (1-18:1, 2-18:1) => 2 H+ + phosphate + 1-phosphatidyl-1D-myo-inositol 3-phosphate (1-18:1, 2-18:1)  (cell envelope)
   Genes: INP52 [YNL106C] or INP53 [YOR109W]
   Evidence: PMID 22345606
   Note: model.S(600,1857) curated (PR #222)

85. PI 3-P phosphatase (1-18:1, 2-18:1), cell envelope, EC 3.1.3.-, 3.1.3.36
   H2O + 1-phosphatidyl-1D-myo-inositol 3-phosphate (1-18:1, 2-18:1) => 2 H+ + 1-phosphatidyl-1D-myo-inositol (1-18:1, 2-18:1) + phosphate  (cell envelope)
   Genes: INP52 [YNL106C] or INP53 [YOR109W]
   Evidence: PMID 22345606
   Note: model.S(600,1793) curated (PR #222)

86. phosphatidylinositol 4-kinase (1-18:1, 2-18:1), cell envelope, EC 2.7.1.67
   H+ + ATP + 1-phosphatidyl-1D-myo-inositol (1-18:1, 2-18:1) => ADP + 1-phosphatidyl-1D-myo-inositol 4-phosphate (1-18:1, 2-18:1)  (cell envelope)
   Genes: LSB6 [YJL100W] or STT4 [YLR305C]
   Evidence: PMID 22345606
   Note: model.S(600,1511) curated (PR #222)

87. PI 4-P 5-kinase (1-18:1, 2-18:1), cell envelope, EC 2.7.1.68
   H+ + ATP + 1-phosphatidyl-1D-myo-inositol 4-phosphate (1-18:1, 2-18:1) => ADP + 1-phosphatidyl-1D-myo-inositol 4,5-bisphosphate (1-18:1, 2-18:1)  (cell envelope)
   Genes: MSS4 [YDR208W]
   Evidence: PMID 22345606
   Note: model.S(600,1559) curated (PR #222)

88. PI 4,5-P2 phosphatase (1-18:1, 2-18:1), cell envelope, EC 3.1.3.-, 3.1.3.36
   1-phosphatidyl-1D-myo-inositol 4,5-bisphosphate (1-18:1, 2-18:1) + H2O => 2 H+ + 1-phosphatidyl-1D-myo-inositol 4-phosphate (1-18:1, 2-18:1) + phosphate  (cell envelope)
   Genes: INP51 [YIL002C] or INP52 [YNL106C] or INP53 [YOR109W]
   Evidence: PMID 22345606
   Note: model.S(600,1873) curated (PR #222)

89. PI 4-P phosphatase (1-18:1, 2-18:1), cell envelope, EC 3.1.3.-, 3.1.3.36
   1-phosphatidyl-1D-myo-inositol 4-phosphate (1-18:1, 2-18:1) + H2O => 2 H+ + 1-phosphatidyl-1D-myo-inositol (1-18:1, 2-18:1) + phosphate  (cell envelope)
   Genes: INP52 [YNL106C] or INP53 [YOR109W]
   Evidence: PMID 22345606
   Note: model.S(600,1825) curated (PR #222)

90. PI 3,5-P2 phosphatase (1-16:0, 2-16:1), cytoplasm, EC 3.1.3.-, 3.1.3.36
   H2O + 1-phosphatidyl-1D-myo-inositol 3,5-bisphosphate (1-16:0, 2-16:1) => 2 H+ + phosphate + 1-phosphatidyl-1D-myo-inositol 3-phosphate (1-16:0, 2-16:1)  (cytoplasm)
   Genes: INP52 [YNL106C] or INP53 [YOR109W]
   Evidence: PMID 22345606
   Note: model.S(601,1858) curated (PR #222)

91. PI 3-P phosphatase (1-16:0, 2-16:1), cytoplasm, EC 3.1.3.-, 3.1.3.36, 3.1.3.64
   H2O + 1-phosphatidyl-1D-myo-inositol 3-phosphate (1-16:0, 2-16:1) => 2 H+ + phosphate + 1-phosphatidyl-1D-myo-inositol (1-16:0, 2-16:1)  (cytoplasm)
   Genes: YMR1 [YJR110W] or INP52 [YNL106C] or INP53 [YOR109W]
   Evidence: PMID 22345606
   Note: model.S(601,1794) curated (PR #222)

92. PI 3,5-P2 phosphatase (1-16:1, 2-16:1), cytoplasm, EC 3.1.3.-, 3.1.3.36
   H2O + 1-phosphatidyl-1D-myo-inositol 3,5-bisphosphate (1-16:1, 2-16:1) => 2 H+ + phosphate + 1-phosphatidyl-1D-myo-inositol 3-phosphate (1-16:1, 2-16:1)  (cytoplasm)
   Genes: INP52 [YNL106C] or INP53 [YOR109W]
   Evidence: PMID 22345606
   Note: model.S(601,1859) curated (PR #222)

93. PI 3-P phosphatase (1-16:1, 2-16:1), cytoplasm, EC 3.1.3.-, 3.1.3.36, 3.1.3.64
   H2O + 1-phosphatidyl-1D-myo-inositol 3-phosphate (1-16:1, 2-16:1) => 2 H+ + phosphate + 1-phosphatidyl-1D-myo-inositol (1-16:1, 2-16:1)  (cytoplasm)
   Genes: YMR1 [YJR110W] or INP52 [YNL106C] or INP53 [YOR109W]
   Evidence: PMID 22345606
   Note: model.S(601,1795) curated (PR #222)

94. PI 3,5-P2 phosphatase (1-18:0, 2-16:1), cytoplasm, EC 3.1.3.-, 3.1.3.36
   H2O + 1-phosphatidyl-1D-myo-inositol 3,5-bisphosphate (1-18:0, 2-16:1) => 2 H+ + phosphate + 1-phosphatidyl-1D-myo-inositol 3-phosphate (1-18:0, 2-16:1)  (cytoplasm)
   Genes: INP52 [YNL106C] or INP53 [YOR109W]
   Evidence: PMID 22345606
   Note: model.S(601,1860) curated (PR #222)

95. PI 3-P phosphatase (1-18:0, 2-16:1), cytoplasm, EC 3.1.3.-, 3.1.3.36, 3.1.3.64
   H2O + 1-phosphatidyl-1D-myo-inositol 3-phosphate (1-18:0, 2-16:1) => 2 H+ + phosphate + 1-phosphatidyl-1D-myo-inositol (1-18:0, 2-16:1)  (cytoplasm)
   Genes: YMR1 [YJR110W] or INP52 [YNL106C] or INP53 [YOR109W]
   Evidence: PMID 22345606
   Note: model.S(601,1796) curated (PR #222)

96. PI 3,5-P2 phosphatase (1-18:1, 2-16:1), cytoplasm, EC 3.1.3.-, 3.1.3.36
   H2O + 1-phosphatidyl-1D-myo-inositol 3,5-bisphosphate (1-18:1, 2-16:1) => 2 H+ + phosphate + 1-phosphatidyl-1D-myo-inositol 3-phosphate (1-18:1, 2-16:1)  (cytoplasm)
   Genes: INP52 [YNL106C] or INP53 [YOR109W]
   Evidence: PMID 22345606
   Note: model.S(601,1861) curated (PR #222)

97. PI 3-P phosphatase (1-18:1, 2-16:1), cytoplasm, EC 3.1.3.-, 3.1.3.36, 3.1.3.64
   H2O + 1-phosphatidyl-1D-myo-inositol 3-phosphate (1-18:1, 2-16:1) => 2 H+ + phosphate + 1-phosphatidyl-1D-myo-inositol (1-18:1, 2-16:1)  (cytoplasm)
   Genes: YMR1 [YJR110W] or INP52 [YNL106C] or INP53 [YOR109W]
   Evidence: PMID 22345606
   Note: model.S(601,1797) curated (PR #222)

98. PI 3,5-P2 phosphatase (1-16:0, 2-18:1), cytoplasm, EC 3.1.3.-, 3.1.3.36
   H2O + 1-phosphatidyl-1D-myo-inositol 3,5-bisphosphate (1-16:0, 2-18:1) => 2 H+ + phosphate + 1-phosphatidyl-1D-myo-inositol 3-phosphate (1-16:0, 2-18:1)  (cytoplasm)
   Genes: INP52 [YNL106C] or INP53 [YOR109W]
   Evidence: PMID 22345606
   Note: model.S(601,1862) curated (PR #222)

99. PI 3-P phosphatase (1-16:0, 2-18:1), cytoplasm, EC 3.1.3.-, 3.1.3.36, 3.1.3.64
   H2O + 1-phosphatidyl-1D-myo-inositol 3-phosphate (1-16:0, 2-18:1) => 2 H+ + phosphate + 1-phosphatidyl-1D-myo-inositol (1-16:0, 2-18:1)  (cytoplasm)
   Genes: YMR1 [YJR110W] or INP52 [YNL106C] or INP53 [YOR109W]
   Evidence: PMID 22345606
   Note: model.S(601,1798) curated (PR #222)

100. PI 3,5-P2 phosphatase (1-16:1, 2-18:1), cytoplasm, EC 3.1.3.-, 3.1.3.36
   H2O + 1-phosphatidyl-1D-myo-inositol 3,5-bisphosphate (1-16:1, 2-18:1) => 2 H+ + phosphate + 1-phosphatidyl-1D-myo-inositol 3-phosphate (1-16:1, 2-18:1)  (cytoplasm)
   Genes: INP52 [YNL106C] or INP53 [YOR109W]
   Evidence: PMID 22345606
   Note: model.S(601,1863) curated (PR #222)

101. PI 3-P phosphatase (1-16:1, 2-18:1), cytoplasm, EC 3.1.3.-, 3.1.3.36, 3.1.3.64
   H2O + 1-phosphatidyl-1D-myo-inositol 3-phosphate (1-16:1, 2-18:1) => 2 H+ + phosphate + 1-phosphatidyl-1D-myo-inositol (1-16:1, 2-18:1)  (cytoplasm)
   Genes: YMR1 [YJR110W] or INP52 [YNL106C] or INP53 [YOR109W]
   Evidence: PMID 22345606
   Note: model.S(601,1799) curated (PR #222)

102. PI 3,5-P2 phosphatase (1-18:0, 2-18:1), cytoplasm, EC 3.1.3.-, 3.1.3.36
   H2O + 1-phosphatidyl-1D-myo-inositol 3,5-bisphosphate (1-18:0, 2-18:1) => 2 H+ + phosphate + 1-phosphatidyl-1D-myo-inositol 3-phosphate (1-18:0, 2-18:1)  (cytoplasm)
   Genes: INP52 [YNL106C] or INP53 [YOR109W]
   Evidence: PMID 22345606
   Note: model.S(601,1864) curated (PR #222)

103. PI 3-P phosphatase (1-18:0, 2-18:1), cytoplasm, EC 3.1.3.-, 3.1.3.36, 3.1.3.64
   H2O + 1-phosphatidyl-1D-myo-inositol 3-phosphate (1-18:0, 2-18:1) => 2 H+ + phosphate + 1-phosphatidyl-1D-myo-inositol (1-18:0, 2-18:1)  (cytoplasm)
   Genes: YMR1 [YJR110W] or INP52 [YNL106C] or INP53 [YOR109W]
   Evidence: PMID 22345606
   Note: model.S(601,1800) curated (PR #222)

104. PI 3,5-P2 phosphatase (1-18:1, 2-18:1), cytoplasm, EC 3.1.3.-, 3.1.3.36
   H2O + 1-phosphatidyl-1D-myo-inositol 3,5-bisphosphate (1-18:1, 2-18:1) => 2 H+ + phosphate + 1-phosphatidyl-1D-myo-inositol 3-phosphate (1-18:1, 2-18:1)  (cytoplasm)
   Genes: INP52 [YNL106C] or INP53 [YOR109W]
   Evidence: PMID 22345606
   Note: model.S(601,1865) curated (PR #222)

105. PI 3-P phosphatase (1-18:1, 2-18:1), cytoplasm, EC 3.1.3.-, 3.1.3.36, 3.1.3.64
   H2O + 1-phosphatidyl-1D-myo-inositol 3-phosphate (1-18:1, 2-18:1) => 2 H+ + phosphate + 1-phosphatidyl-1D-myo-inositol (1-18:1, 2-18:1)  (cytoplasm)
   Genes: YMR1 [YJR110W] or INP52 [YNL106C] or INP53 [YOR109W]
   Evidence: PMID 22345606
   Note: model.S(601,1801) curated (PR #222)

106. PI 4,5-P2 phosphatase (1-16:0, 2-16:1), cytoplasm, EC 3.1.3.-, 3.1.3.36
   H2O + 1-phosphatidyl-1D-myo-inositol 4,5-bisphosphate (1-16:0, 2-16:1) => 2 H+ + phosphate + 1-phosphatidyl-1D-myo-inositol 4-phosphate (1-16:0, 2-16:1)  (cytoplasm)
   Genes: INP51 [YIL002C] or INP52 [YNL106C] or INP53 [YOR109W]
   Evidence: PMID 22345606
   Note: model.S(601,1874) curated (PR #222)

107. PI 4-P phosphatase (1-16:0, 2-16:1), cytoplasm, EC 3.1.3.-, 3.1.3.36
   H2O + 1-phosphatidyl-1D-myo-inositol 4-phosphate (1-16:0, 2-16:1) => 2 H+ + phosphate + 1-phosphatidyl-1D-myo-inositol (1-16:0, 2-16:1)  (cytoplasm)
   Genes: INP52 [YNL106C] or INP53 [YOR109W]
   Evidence: PMID 22345606
   Note: model.S(601,1826) curated (PR #222)

108. PI 4,5-P2 phosphatase (1-16:1, 2-16:1), cytoplasm, EC 3.1.3.-, 3.1.3.36
   H2O + 1-phosphatidyl-1D-myo-inositol 4,5-bisphosphate (1-16:1, 2-16:1) => 2 H+ + phosphate + 1-phosphatidyl-1D-myo-inositol 4-phosphate (1-16:1, 2-16:1)  (cytoplasm)
   Genes: INP51 [YIL002C] or INP52 [YNL106C] or INP53 [YOR109W]
   Evidence: PMID 22345606
   Note: model.S(601,1875) curated (PR #222)

109. PI 4-P phosphatase (1-16:1, 2-16:1), cytoplasm, EC 3.1.3.-, 3.1.3.36
   H2O + 1-phosphatidyl-1D-myo-inositol 4-phosphate (1-16:1, 2-16:1) => 2 H+ + phosphate + 1-phosphatidyl-1D-myo-inositol (1-16:1, 2-16:1)  (cytoplasm)
   Genes: INP52 [YNL106C] or INP53 [YOR109W]
   Evidence: PMID 22345606
   Note: model.S(601,1827) curated (PR #222)

110. PI 4,5-P2 phosphatase (1-18:0, 2-16:1), cytoplasm, EC 3.1.3.-, 3.1.3.36
   H2O + 1-phosphatidyl-1D-myo-inositol 4,5-bisphosphate (1-18:0, 2-16:1) => 2 H+ + phosphate + 1-phosphatidyl-1D-myo-inositol 4-phosphate (1-18:0, 2-16:1)  (cytoplasm)
   Genes: INP51 [YIL002C] or INP52 [YNL106C] or INP53 [YOR109W]
   Evidence: PMID 22345606
   Note: model.S(601,1876) curated (PR #222)

111. PI 4-P phosphatase (1-18:0, 2-16:1), cytoplasm, EC 3.1.3.-, 3.1.3.36
   H2O + 1-phosphatidyl-1D-myo-inositol 4-phosphate (1-18:0, 2-16:1) => 2 H+ + phosphate + 1-phosphatidyl-1D-myo-inositol (1-18:0, 2-16:1)  (cytoplasm)
   Genes: INP52 [YNL106C] or INP53 [YOR109W]
   Evidence: PMID 22345606
   Note: model.S(601,1828) curated (PR #222)

112. PI 4,5-P2 phosphatase (1-18:1, 2-16:1), cytoplasm, EC 3.1.3.-, 3.1.3.36
   H2O + 1-phosphatidyl-1D-myo-inositol 4,5-bisphosphate (1-18:1, 2-16:1) => 2 H+ + phosphate + 1-phosphatidyl-1D-myo-inositol 4-phosphate (1-18:1, 2-16:1)  (cytoplasm)
   Genes: INP51 [YIL002C] or INP52 [YNL106C] or INP53 [YOR109W]
   Evidence: PMID 22345606
   Note: model.S(601,1877) curated (PR #222)

113. PI 4-P phosphatase (1-18:1, 2-16:1), cytoplasm, EC 3.1.3.-, 3.1.3.36
   H2O + 1-phosphatidyl-1D-myo-inositol 4-phosphate (1-18:1, 2-16:1) => 2 H+ + phosphate + 1-phosphatidyl-1D-myo-inositol (1-18:1, 2-16:1)  (cytoplasm)
   Genes: INP52 [YNL106C] or INP53 [YOR109W]
   Evidence: PMID 22345606
   Note: model.S(601,1829) curated (PR #222)

114. PI 4,5-P2 phosphatase (1-16:0, 2-18:1), cytoplasm, EC 3.1.3.-, 3.1.3.36
   H2O + 1-phosphatidyl-1D-myo-inositol 4,5-bisphosphate (1-16:0, 2-18:1) => 2 H+ + phosphate + 1-phosphatidyl-1D-myo-inositol 4-phosphate (1-16:0, 2-18:1)  (cytoplasm)
   Genes: INP51 [YIL002C] or INP52 [YNL106C] or INP53 [YOR109W]
   Evidence: PMID 22345606
   Note: model.S(601,1878) curated (PR #222)

115. PI 4-P phosphatase (1-16:0, 2-18:1), cytoplasm, EC 3.1.3.-, 3.1.3.36
   H2O + 1-phosphatidyl-1D-myo-inositol 4-phosphate (1-16:0, 2-18:1) => 2 H+ + phosphate + 1-phosphatidyl-1D-myo-inositol (1-16:0, 2-18:1)  (cytoplasm)
   Genes: INP52 [YNL106C] or INP53 [YOR109W]
   Evidence: PMID 22345606
   Note: model.S(601,1830) curated (PR #222)

116. PI 4,5-P2 phosphatase (1-16:1, 2-18:1), cytoplasm, EC 3.1.3.-, 3.1.3.36
   H2O + 1-phosphatidyl-1D-myo-inositol 4,5-bisphosphate (1-16:1, 2-18:1) => 2 H+ + phosphate + 1-phosphatidyl-1D-myo-inositol 4-phosphate (1-16:1, 2-18:1)  (cytoplasm)
   Genes: INP51 [YIL002C] or INP52 [YNL106C] or INP53 [YOR109W]
   Evidence: PMID 22345606
   Note: model.S(601,1879) curated (PR #222)

117. PI 4-P phosphatase (1-16:1, 2-18:1), cytoplasm, EC 3.1.3.-, 3.1.3.36
   H2O + 1-phosphatidyl-1D-myo-inositol 4-phosphate (1-16:1, 2-18:1) => 2 H+ + phosphate + 1-phosphatidyl-1D-myo-inositol (1-16:1, 2-18:1)  (cytoplasm)
   Genes: INP52 [YNL106C] or INP53 [YOR109W]
   Evidence: PMID 22345606
   Note: model.S(601,1831) curated (PR #222)

118. PI 4,5-P2 phosphatase (1-18:0, 2-18:1), cytoplasm, EC 3.1.3.-, 3.1.3.36
   H2O + 1-phosphatidyl-1D-myo-inositol 4,5-bisphosphate (1-18:0, 2-18:1) => 2 H+ + phosphate + 1-phosphatidyl-1D-myo-inositol 4-phosphate (1-18:0, 2-18:1)  (cytoplasm)
   Genes: INP51 [YIL002C] or INP52 [YNL106C] or INP53 [YOR109W]
   Evidence: PMID 22345606
   Note: model.S(601,1880) curated (PR #222)

119. PI 4-P phosphatase (1-18:0, 2-18:1), cytoplasm, EC 3.1.3.-, 3.1.3.36
   H2O + 1-phosphatidyl-1D-myo-inositol 4-phosphate (1-18:0, 2-18:1) => 2 H+ + phosphate + 1-phosphatidyl-1D-myo-inositol (1-18:0, 2-18:1)  (cytoplasm)
   Genes: INP52 [YNL106C] or INP53 [YOR109W]
   Evidence: PMID 22345606
   Note: model.S(601,1832) curated (PR #222)

120. PI 4,5-P2 phosphatase (1-18:1, 2-18:1), cytoplasm, EC 3.1.3.-, 3.1.3.36
   H2O + 1-phosphatidyl-1D-myo-inositol 4,5-bisphosphate (1-18:1, 2-18:1) => 2 H+ + phosphate + 1-phosphatidyl-1D-myo-inositol 4-phosphate (1-18:1, 2-18:1)  (cytoplasm)
   Genes: INP51 [YIL002C] or INP52 [YNL106C] or INP53 [YOR109W]
   Evidence: PMID 22345606
   Note: model.S(601,1881) curated (PR #222)

121. PI 4-P phosphatase (1-18:1, 2-18:1), cytoplasm, EC 3.1.3.-, 3.1.3.36
   H2O + 1-phosphatidyl-1D-myo-inositol 4-phosphate (1-18:1, 2-18:1) => 2 H+ + phosphate + 1-phosphatidyl-1D-myo-inositol (1-18:1, 2-18:1)  (cytoplasm)
   Genes: INP52 [YNL106C] or INP53 [YOR109W]
   Evidence: PMID 22345606
   Note: model.S(601,1833) curated (PR #222)

Subsystem: Inositol phosphate metabolism